One subsystem of bin.57 (ParkinsonLab/Chicken_microbiome), a genome-scale metabolic model of an organism or community that the file does not name: 19 reactions and 1 gene.

reaction | equation | compartment | EC | gene rule | PMID
Butyryl-[acyl-carrier protein]:malonyl-CoA C-acyltransferase(decarboxylating, oxoacyl- and enoyl-reducing) | H+ + NADH + But-2-enoyl-[acyl-carrier protein] -> NAD + Butyryl-ACP | cytosol | 2.3.1.85, 2.3.1.86 | k141_518406_1736_189 | -
Dodecanoyl-[acyl-carrier protein]:malonyl-CoA C-acyltransferase(decarboxylating, oxoacyl- and enoyl-reducing) | H+ + NADH + (2E)-Dodecenoyl-[acp] -> NAD + Dodecanoyl-ACP | cytosol | 2.3.1.85, 2.3.1.86 | k141_518406_1736_189 | -
(3R)-3-Hydroxybutanoyl-[acyl-carrier-protein] hydro-lyase | D-3-Hydroxyhexanoyl-[acp] <-> H2O + (2E)-Hexenoyl-[acp] | cytosol | 2.3.1.85, 2.3.1.86 | k141_518406_1736_189 | -
Hexanoyl-[acyl-carrier protein]:malonyl-CoA C-acyltransferase(decarboxylating, oxoacyl- and enoyl-reducing) | H+ + NADH + (2E)-Hexenoyl-[acp] -> NAD + Hexanoyl-ACP | cytosol | 2.3.1.85, 2.3.1.86 | k141_518406_1736_189 | -
(3R)-3-Hydroxypalmitoyl-[acyl-carrier-protein] hydro-lyase | R-3-hydroxypalmitoyl-acyl-carrierprotein- <-> H2O + (2E)-Hexadecenoyl-[acp] | cytosol | 2.3.1.85, 2.3.1.86 | k141_518406_1736_189 | -
Hexadecanoyl-[acyl-carrier protein]:malonyl-CoA C-acyltransferase(decarboxylating, oxoacyl- and enoyl-reducing) | H+ + NADH + (2E)-Hexadecenoyl-[acp] -> NAD + hexadecanoyl-acp | cytosol | 2.3.1.85, 2.3.1.86 | k141_518406_1736_189 | -
(3R)-3-Hydroxybutanoyl-[acyl-carrier-protein] hydro-lyase | (R)-3-Hydroxyoctanoyl-[acyl-carrier protein] -> H2O + (2E)-Octenoyl-[acp] | cytosol | 2.3.1.85, 2.3.1.86 | k141_518406_1736_189 | -
Octanoyl-[acyl-carrier protein]:malonyl-CoA C-acyltransferase(decarboxylating, oxoacyl- and enoyl-reducing) | H+ + NADH + (2E)-Octenoyl-[acp] -> NAD + Octanoyl-ACP | cytosol | 2.3.1.85, 2.3.1.86 | k141_518406_1736_189 | -
(3R)-3-Hydroxypalmitoyl-[acyl-carrier-protein] hydro-lyase | HMA <-> H2O + (2E)-Tetradecenoyl-[acp] | cytosol | 2.3.1.85, 2.3.1.86 | k141_518406_1736_189 | -
Tetradecanoyl-[acyl-carrier protein]:malonyl-CoA C-acyltransferase(decarboxylating, oxoacyl- and enoyl-reducing) | H+ + NADH + (2E)-Tetradecenoyl-[acp] -> NAD + Myristoyl-ACP | cytosol | 2.3.1.85, 2.3.1.86 | k141_518406_1736_189 | -
(3R)-3-Hydroxypalmitoyl-[acyl-carrier-protein]:NADP+ oxidoreductase | NADP + R-3-hydroxypalmitoyl-acyl-carrierprotein- <-> H+ + NADPH + 3-oxohexadecanoyl-acp | cytosol | 2.3.1.85, 2.3.1.86 | k141_518406_1736_189 | -
(3R)-3-Hydroxyhexanoyl-[acyl-carrier-protein]:NADP+ oxidoreductase | NADP + D-3-Hydroxyhexanoyl-[acp] <-> H+ + NADPH + 3-Oxohexanoyl-[acp] | cytosol | 2.3.1.85, 2.3.1.86 | k141_518406_1736_189 | -
(3R)-3-Hydroxydecanoyl-[acyl-carrier-protein]:NADP+ oxidoreductase | H+ + NADPH + 3-oxodecanoyl-acp -> NADP + (R)-3-Hydroxydecanoyl-[acyl-carrier protein] | cytosol | 2.3.1.85, 2.3.1.86 | k141_518406_1736_189 | -
(3R)-3-Hydroxybutanoyl-[acyl-carrier-protein] hydro-lyase | (R)-3-Hydroxydecanoyl-[acyl-carrier protein] <-> H2O + (2E)-Decenoyl-[acp] | cytosol | 2.3.1.85, 2.3.1.86 | k141_518406_1736_189 | -
Decanoyl-[acyl-carrier protein]:malonyl-CoA C-acyltransferase(decarboxylating, oxoacyl- and enoyl-reducing) | H+ + NADH + (2E)-Decenoyl-[acp] -> NAD + Decanoyl-ACP | cytosol | 2.3.1.85, 2.3.1.86 | k141_518406_1736_189 | -
(3R)-3-Hydroxybutanoyl-[acyl-carrier protein]:NADP+ oxidoreductase | NADP + (R)-3-Hydroxybutanoyl-[acyl-carrier protein] <-> H+ + NADPH + Acetoacetyl-ACP | cytosol | 2.3.1.85, 2.3.1.86 | k141_518406_1736_189 | -
(3R)-3-Hydroxydodecanoyl-[acyl-carrier-protein]:NADP+ oxidoreductase | NADP + D-3-Hydroxydodecanoyl-[acp] <-> H+ + NADPH + 3-oxododecanoyl-acp | cytosol | 2.3.1.85, 2.3.1.86 | k141_518406_1736_189 | -
(3R)-3-Hydroxyoctanoyl-[acyl-carrier-protein]:NADP+ oxidoreductase | NADP + (R)-3-Hydroxyoctanoyl-[acyl-carrier protein] <-> H+ + NADPH + 3-oxooctanoyl-acp | cytosol | 2.3.1.85, 2.3.1.86 | k141_518406_1736_189 | -
(3R)-3-Hydroxytetradecanoyl-[acyl-carrier-protein]:NADP+ oxidoreductase | NADP + HMA <-> H+ + NADPH + 3-oxotetradecanoyl-acp | cytosol | 2.3.1.85, 2.3.1.86 | k141_518406_1736_189 | -

Subsystem: 8-amino-7-oxononanoate biosynthesis IV